Metabolic pathways - Brucella ceti TE28753-12 (part 4 of 6)
KEGG pathway bcee01100
Organism: Brucella ceti TE28753-12 (Prokaryotes > Bacteria > Alphaproteobacteria > Brucella)
Derived from the reference map by orthology, which does not show that the pathway is active here.
Only part of this genome's gene assignments is listed here.

Glucuronate degradation, glucuronate => pyruvate + glyceraldehyde-3P (module M00061, partly present):
5) 2-Dehydro-3-deoxy-6-phospho-D-gluconate <=> Pyruvate + D-Glyceraldehyde 3-phosphate. Reaction R05605 (V568_200009), as in step 4 of module M00008.

Histidine degradation, histidine => N-formiminoglutamate => glutamate (module M00045, partly present):
1) L-Histidine <=> Urocanate. Reaction R01168.
2) Urocanate <=> 4-Imidazolone-5-propanoate. 4-Imidazolone-5-propanoate <=> Urocanate + H2O (R02914, EC 4.2.1.49). Catalysed by urocanate hydratase: V568_200404.
3) 4-Imidazolone-5-propanoate <=> N-Formimino-L-glutamate. 4-Imidazolone-5-propanoate + H2O <=> N-Formimino-L-glutamate (R02288, EC 3.5.2.7). Catalysed by imidazolonepropionase: V568_200409.
4) N-Formimino-L-glutamate <=> N-Formyl-L-glutamate. N-Formimino-L-glutamate + H2O <=> N-Formyl-L-glutamate + Ammonia (R02286, EC 3.5.3.13). Catalysed by formimidoylglutamate deiminase: V568_200410.
5) N-Formyl-L-glutamate <=> L-Glutamate. N-Formyl-L-glutamate + H2O <=> Formate + L-Glutamate (R00525, EC 3.5.1.68). Catalysed by N-formylglutamate deformylase: V568_200405.

Pantothenate biosynthesis, valine/L-aspartate => pantothenate (module M00119, partly present):
1) L-Valine <=> 3-Methyl-2-oxobutanoic acid. Reaction R01214 (V568_200683), as in step 5 of module M00019.
2) 3-Methyl-2-oxobutanoic acid <=> 2-Dehydropantoate. 5,10-Methylenetetrahydrofolate + 3-Methyl-2-oxobutanoic acid + H2O <=> Tetrahydrofolate + 2-Dehydropantoate (R01226, EC 2.1.2.11). Catalysed by 3-methyl-2-oxobutanoate hydroxymethyltransferase: panB (V568_101808).
3) 2-Dehydropantoate <=> (R)-Pantoate. Reaction R02472.
4) New starting compound: L-Aspartate <=> beta-Alanine. L-Aspartate <=> beta-Alanine + CO2 (R00489, EC 4.1.1.15). Catalysed by glutamate decarboxylase: gadB.
5) (R)-Pantoate + beta-Alanine <=> Pantothenate. ATP + (R)-Pantoate + beta-Alanine <=> AMP + Diphosphate + Pantothenate (R02473, EC 6.3.2.1). Catalysed by pantoate--beta-alanine ligase: V568_101809.

Galactonate degradation, De Ley-Doudoroff pathway, galactonate => glycerate-3P (module M00552, partly present):
1) D-Galactonate <=> 2-Dehydro-3-deoxy-D-galactonate. Reaction R03033.
2) 2-Dehydro-3-deoxy-D-galactonate <=> 2-Dehydro-3-deoxy-6-phospho-D-galactonate. ATP + 2-Dehydro-3-deoxy-D-galactonate <=> ADP + 2-Dehydro-3-deoxy-6-phospho-D-galactonate (R03387, EC 2.7.1.58). Catalysed by 2-dehydro-3-deoxygalactonokinase: V568_200396.
3) 2-Dehydro-3-deoxy-6-phospho-D-galactonate <=> D-Glyceraldehyde 3-phosphate. 2-Dehydro-3-deoxy-6-phospho-D-galactonate <=> Pyruvate + D-Glyceraldehyde 3-phosphate (R01064, EC 4.1.2.21). Catalysed by 2-dehydro-3-deoxyphosphogalactonate aldolase: V568_200397.
4) D-Glyceraldehyde 3-phosphate <=> 3-Phospho-D-glyceroyl phosphate. Reaction R01061 (V568_100334), as in step 3 of module M00165.
5) 3-Phospho-D-glyceroyl phosphate <=> 3-Phospho-D-glycerate. Reaction R01512 (pgk), as in step 2 of module M00165.

Fatty acid biosynthesis, initiation (module M00082, partly present):
1) Acetyl-CoA <=> Malonyl-CoA. ATP + Acetyl-CoA + HCO3- <=> ADP + Orthophosphate + Malonyl-CoA (R00742, EC 6.4.1.2). Catalysed by acetyl-CoA carboxylase, biotin carboxylase subunit: V568_101206; acetyl-CoA carboxylase carboxyl transferase subunit beta: V568_102295; acetyl-CoA carboxylase biotin carboxyl carrier protein: V568_101205.
2) Malonyl-CoA <=> Malonyl-[acyl-carrier protein]. Malonyl-CoA + Acyl-carrier protein <=> CoA + Malonyl-[acyl-carrier protein] (R01626, EC 2.3.1.39). Catalysed by [acyl-carrier-protein] S-malonyltransferase: V568_101686.
3) From the substrate of step 1: Acetyl-CoA <=> Acetyl-[acyl-carrier protein]. Reaction R01624.
4) Acetyl-[acyl-carrier protein] + Malonyl-[acyl-carrier protein] <=> Acetoacetyl-[acp]. Reaction R04355 (V568_102228, V568_101259, V568_101260, V568_101683), as in step 1 of module M00083.
  Alternative to steps 3-4: Acetyl-CoA + Malonyl-[acyl-carrier protein] <=> Acetoacetyl-[acp]. Acetyl-CoA + Malonyl-[acyl-carrier protein] <=> Acetoacetyl-[acp] + CoA + CO2 (R10707, EC 2.3.1.180). Catalysed by 3-oxoacyl-[acyl-carrier-protein] synthase III: V568_101346, V568_200871.

Molybdenum cofactor biosynthesis, GTP => molybdenum cofactor (module M00880, partly present):
1) GTP <=> (8S)-3',8-Cyclo-7,8-dihydroguanosine 5'-triphosphate. GTP + S-Adenosyl-L-methionine + Reduced acceptor <=> (8S)-3',8-Cyclo-7,8-dihydroguanosine 5'-triphosphate + 5'-Deoxyadenosine + L-Methionine + Acceptor (R09394, EC 4.1.99.22). Catalysed by GTP 3',8-cyclase: V568_101149.
2) (8S)-3',8-Cyclo-7,8-dihydroguanosine 5'-triphosphate <=> Precursor Z. Reaction R11372.
3) Precursor Z <=> Molybdopterin. Precursor Z + 2 Thiocarboxy-[sulfur-carrier protein] <=> Molybdopterin + 2 Sulfur-carrier protein (R09395, EC 2.8.1.12). Catalysed by molybdopterin synthase catalytic subunit: V568_101431.
4) Molybdopterin <=> Adenylated molybdopterin. ATP + Molybdopterin <=> Diphosphate + Adenylated molybdopterin (R09726, EC 2.7.7.75). Catalysed by molybdopterin adenylyltransferase: V568_200865.
5) Adenylated molybdopterin <=> Molybdoenzyme molybdenum cofactor. Adenylated molybdopterin + Molybdate <=> Molybdoenzyme molybdenum cofactor + AMP + H2O (R09735, EC 2.10.1.1). Catalysed by molybdopterin molybdotransferase: V568_100936.

Phenylalanine biosynthesis, chorismate => phenylpyruvate => phenylalanine (module M00024, partly present):
1) Chorismate <=> Prephenate (R01715, EC 5.4.99.5). Catalysed by chorismate mutase: V568_100241.
2) Prephenate <=> Phenylpyruvate. Prephenate <=> Phenylpyruvate + H2O + CO2 (R01373, EC 4.2.1.51). Catalysed by prephenate dehydratase: V568_102172.
3) Phenylpyruvate <=> L-Phenylalanine. L-Phenylalanine + 2-Oxoglutarate <=> Phenylpyruvate + L-Glutamate (R00694, EC 2.6.1.1, 2.6.1.9). Catalysed by aspartate aminotransferase: V568_100566; histidinol-phosphate aminotransferase: V568_101495.

C1-unit interconversion, prokaryotes (module M00140, partly present):
1) Tetrahydrofolate <=> 5,10-Methylenetetrahydrofolate. Reaction R00945 (V568_101359), as in step 4 of module M00975.
2) 5,10-Methylenetetrahydrofolate <=> 5,10-Methenyltetrahydrofolate. 5,10-Methylenetetrahydrofolate + NADP+ <=> 5,10-Methenyltetrahydrofolate + NADPH (R01220, EC 1.5.1.5). Catalysed by methylenetetrahydrofolate dehydrogenase (NADP+) / methenyltetrahydrofolate cyclohydrolase: V568_200576.
3) 5,10-Methenyltetrahydrofolate <=> 10-Formyltetrahydrofolate. 5,10-Methenyltetrahydrofolate + H2O <=> 10-Formyltetrahydrofolate + H+ (R01655, EC 3.5.4.9). Catalysed by methylenetetrahydrofolate dehydrogenase (NADP+) / methenyltetrahydrofolate cyclohydrolase: V568_200576.
4) 10-Formyltetrahydrofolate <=> Tetrahydrofolate. Reaction R00943.

Isoleucine biosynthesis, pyruvate => 2-oxobutanoate (module M00535, partly present):
1) Pyruvate <=> (R)-2-Methylmalate. Reaction R07399.
2) (R)-2-Methylmalate <=> 2-Methylmaleate. (R)-2-Methylmalate <=> 2-Methylmaleate + H2O (R03896, EC 4.2.1.35). Catalysed by 3-isopropylmalate/(R)-2-methylmalate dehydratase large subunit: V568_100162; 3-isopropylmalate/(R)-2-methylmalate dehydratase small subunit: leuD.
3) 2-Methylmaleate <=> D-erythro-3-Methylmalate. 2-Methylmaleate + H2O <=> D-erythro-3-Methylmalate (R03898, EC 4.2.1.35). Catalysed by 3-isopropylmalate/(R)-2-methylmalate dehydratase large subunit: V568_100162; 3-isopropylmalate/(R)-2-methylmalate dehydratase small subunit: leuD.
4) D-erythro-3-Methylmalate <=> 2-Oxobutanoate. 2-Oxobutanoate + CO2 + NADH + H+ <=> D-erythro-3-Methylmalate + NAD+ (R00994, EC 1.1.1.85). Catalysed by 3-isopropylmalate dehydrogenase: V568_200452.

Ketone body biosynthesis, acetyl-CoA => acetoacetate/3-hydroxybutyrate/acetone (module M00088, partly present):
1) Acetyl-CoA <=> Acetoacetyl-CoA. 2 Acetyl-CoA <=> CoA + Acetoacetyl-CoA (R00238, EC 2.3.1.9). Catalysed by acetyl-CoA C-acetyltransferase: V568_100295, V568_200556, V568_200916.
2) Acetoacetyl-CoA + Acetyl-CoA <=> (S)-3-Hydroxy-3-methylglutaryl-CoA. Reaction R01978.
3) (S)-3-Hydroxy-3-methylglutaryl-CoA <=> Acetoacetate + Acetyl-CoA. Reaction R01360 (V568_102195), as in step 8 of module M00036.
4) Acetoacetate <=> (R)-3-Hydroxybutanoate. (R)-3-Hydroxybutanoate + NAD+ <=> Acetoacetate + NADH + H+ (R01361, EC 1.1.1.30). Catalysed by 3-hydroxybutyrate dehydrogenase: V568_100288.
5) From the product of step 3: Acetoacetate <=> Acetone. Reaction R01366.

Hydroxyproline degradation, trans-4-hydroxy-L-proline => 2-oxoglutarate (module M00948, partly present):
1) Hydroxyproline <=> cis-4-Hydroxy-D-proline (R03296, EC 5.1.1.8). Catalysed by 4-hydroxyproline epimerase: V568_100275.
2) cis-4-Hydroxy-D-proline <=> 1-Pyrroline-4-hydroxy-2-carboxylate. Reaction R11428.
3) 1-Pyrroline-4-hydroxy-2-carboxylate <=> 2,5-Dioxopentanoate. 1-Pyrroline-4-hydroxy-2-carboxylate + H2O <=> 2,5-Dioxopentanoate + Ammonia (R02280, EC 3.5.4.22). Catalysed by 1-pyrroline-4-hydroxy-2-carboxylate deaminase: V568_201128.
4) 2,5-Dioxopentanoate <=> 2-Oxoglutarate. 2,5-Dioxopentanoate + NADP+ + H2O <=> 2-Oxoglutarate + NADPH + H+ (R00264, EC 1.2.1.3). Catalysed by aldehyde dehydrogenase (NAD+): V568_200312, V568_200677.

Thiamine salvage pathway, HMP/HET => TMP (module M00899, partly present):
1) 5-(2-Hydroxyethyl)-4-methylthiazole <=> 4-Methyl-5-(2-phosphooxyethyl)thiazole. Reaction R04448.
2) New starting compound: 4-Amino-5-hydroxymethyl-2-methylpyrimidine <=> 4-Amino-2-methyl-5-(phosphooxymethyl)pyrimidine. ATP + 4-Amino-5-hydroxymethyl-2-methylpyrimidine <=> ADP + 4-Amino-2-methyl-5-(phosphooxymethyl)pyrimidine (R03471, EC 2.7.1.49). Catalysed by hydroxymethylpyrimidine/phosphomethylpyrimidine kinase: V568_101973.
3) 4-Amino-2-methyl-5-(phosphooxymethyl)pyrimidine <=> 4-Amino-5-hydroxymethyl-2-methylpyrimidine diphosphate. ATP + 4-Amino-2-methyl-5-(phosphooxymethyl)pyrimidine <=> ADP + 4-Amino-5-hydroxymethyl-2-methylpyrimidine diphosphate (R04509, EC 2.7.4.7). Catalysed by hydroxymethylpyrimidine/phosphomethylpyrimidine kinase: V568_101973.
4) 4-Amino-5-hydroxymethyl-2-methylpyrimidine diphosphate + 4-Methyl-5-(2-phosphooxyethyl)thiazole <=> Thiamin monophosphate. 4-Amino-5-hydroxymethyl-2-methylpyrimidine diphosphate + 4-Methyl-5-(2-phosphooxyethyl)thiazole <=> Diphosphate + Thiamin monophosphate (R03223, EC 2.5.1.3). Catalysed by thiamine-phosphate pyrophosphorylase: V568_100354, V568_101978.

Ornithine-ammonia cycle (module M00978, partly present):
1) Ammonia <=> L-Glutamine. ATP + L-Glutamate + Ammonia <=> ADP + Orthophosphate + L-Glutamine (R00253, EC 6.3.1.2). Catalysed by glutamine synthetase: V568_101096, V568_200590, V568_200612.
2) L-Glutamine <=> Carbamoyl phosphate. Reaction R00575 (V568_100572, V568_100573, V568_100577), as in step 1 of module M00051.
3) Carbamoyl phosphate <=> L-Citrulline. Reaction R01398.
4) L-Citrulline <=> N-(L-Arginino)succinate. Reaction R01954.
5) N-(L-Arginino)succinate <=> L-Arginine. N-(L-Arginino)succinate <=> Fumarate + L-Arginine (R01086, EC 4.3.2.1). Catalysed by argininosuccinate lyase: argH (V568_100090).
6) L-Arginine <=> CO2 + Ammonia. Reaction R13308.

C10-C20 isoprenoid biosynthesis, bacteria (module M00364, partly present):
1) Dimethylallyl diphosphate + Isopentenyl diphosphate <=> Geranyl diphosphate. Dimethylallyl diphosphate + Isopentenyl diphosphate <=> Diphosphate + Geranyl diphosphate (R01658, EC 2.5.1.1). Catalysed by farnesyl diphosphate synthase: V568_100291.
2) Geranyl diphosphate + Isopentenyl diphosphate <=> trans,trans-Farnesyl diphosphate. Geranyl diphosphate + Isopentenyl diphosphate <=> Diphosphate + trans,trans-Farnesyl diphosphate (R02003, EC 2.5.1.10). Catalysed by farnesyl diphosphate synthase: V568_100291.
3) trans,trans-Farnesyl diphosphate + Isopentenyl diphosphate <=> Geranylgeranyl diphosphate. Reaction R02061.

Methionine degradation (module M00035, partly present):
1) L-Methionine <=> S-Adenosyl-L-methionine. Orthophosphate + Diphosphate + S-Adenosyl-L-methionine <=> ATP + L-Methionine + H2O (R00177, EC 2.5.1.6). Catalysed by S-adenosylmethionine synthetase: V568_102241.
2) S-Adenosyl-L-methionine <=> S-Adenosyl-L-homocysteine. Reaction R04858.
3) S-Adenosyl-L-homocysteine <=> L-Homocysteine. S-Adenosyl-L-homocysteine + H2O <=> Adenosine + L-Homocysteine (R00192, EC 3.13.2.1). Catalysed by adenosylhomocysteinase: V568_102308.
4) L-Serine + L-Homocysteine <=> L-Cystathionine. Reaction R01290.

CMP-KDO biosynthesis, ribulose-5P => CMP-KDO (module M00063, partly present):
1) D-Ribulose 5-phosphate <=> D-Arabinose 5-phosphate. Reaction R01530.
2) D-Arabinose 5-phosphate <=> 3-Deoxy-D-manno-octulosonate 8-phosphate. 3-Deoxy-D-manno-octulosonate 8-phosphate + Orthophosphate <=> Phosphoenolpyruvate + D-Arabinose 5-phosphate + H2O (R03254, EC 2.5.1.55). Catalysed by 2-dehydro-3-deoxyphosphooctonate aldolase (KDO 8-P synthase): V568_100947.
3) 3-Deoxy-D-manno-octulosonate 8-phosphate <=> 3-Deoxy-D-manno-octulosonate. Reaction R03350.
4) 3-Deoxy-D-manno-octulosonate <=> CMP-3-deoxy-D-manno-octulosonate. CTP + 3-Deoxy-D-manno-octulosonate <=> Diphosphate + CMP-3-deoxy-D-manno-octulosonate (R03351, EC 2.7.7.38). Catalysed by 3-deoxy-manno-octulosonate cytidylyltransferase (CMP-KDO synthetase): kdsB (V568_102171).

Proline biosynthesis, glutamate => proline (module M00015, partly present):
1) L-Glutamate <=> L-Glutamyl 5-phosphate. ATP + L-Glutamate <=> ADP + L-Glutamyl 5-phosphate (R00239, EC 2.7.2.11). Catalysed by glutamate 5-kinase: V568_100219.
2) L-Glutamyl 5-phosphate <=> L-Glutamate 5-semialdehyde. L-Glutamate 5-semialdehyde + Orthophosphate + NADP+ <=> L-Glutamyl 5-phosphate + NADPH + H+ (R03313, EC 1.2.1.41). Catalysed by glutamate-5-semialdehyde dehydrogenase: proA (V568_100220).
3) L-Glutamate 5-semialdehyde <=> (S)-1-Pyrroline-5-carboxylate. L-Glutamate 5-semialdehyde <=> (S)-1-Pyrroline-5-carboxylate + H2O (R03314). Non-enzymatic.
4) (S)-1-Pyrroline-5-carboxylate <=> L-Proline. Reaction R01251.

UDP-Xyl/L-Ara biosynthesis, UDP-Glc => UDP-Xyl => UDP-L-Ala (module M00997, partly present):
1) UDP-glucose <=> UDP-glucuronate. UDP-glucose + H2O + 2 NAD+ <=> UDP-glucuronate + 2 NADH + 2 H+ (R00286, EC 1.1.1.22). Catalysed by UDPglucose 6-dehydrogenase: V568_200810.
2) UDP-glucuronate <=> UDP-D-xylose. Reaction R01384.
3) UDP-D-xylose <=> UDP-L-arabinose. UDP-L-arabinose <=> UDP-D-xylose (R01473, EC 5.1.3.5). Catalysed by UDP-arabinose 4-epimerase: V568_200813.

dTDP-6-deoxy-L-Tal biosynthesis, Glc-1P => dTDP-6-deoxy-L-Tal (module M01022, partly present):
1) D-Glucose 1-phosphate <=> dTDP-glucose. Reaction R02328.
2) dTDP-glucose <=> dTDP-4-oxo-6-deoxy-D-glucose. dTDP-glucose <=> dTDP-4-oxo-6-deoxy-D-glucose + H2O (R06513, EC 4.2.1.46). Catalysed by dTDP-glucose 4,6-dehydratase: V568_200493.
3) dTDP-4-oxo-6-deoxy-D-glucose <=> dTDP-4-dehydro-beta-L-rhamnose (R06514, EC 5.1.3.13). Catalysed by dTDP-4-dehydrorhamnose 3,5-epimerase: rfbC (V568_200929).
4) dTDP-4-dehydro-beta-L-rhamnose <=> dTDP-6-deoxy-beta-L-talose. Reaction R10190 or R02776.

Further reactions:
  Palmitoyl-CoA <=> trans-Hexadec-2-enoyl-CoA. Palmitoyl-CoA + FAD <=> trans-Hexadec-2-enoyl-CoA + FADH2 (R01279, EC 1.3.8.7). Catalysed by acyl-CoA dehydrogenase: V568_200553.
  trans-Hexadec-2-enoyl-CoA <=> (S)-3-Hydroxyhexadecanoyl-CoA. (S)-3-Hydroxyhexadecanoyl-CoA <=> trans-Hexadec-2-enoyl-CoA + H2O (R04738, EC 4.2.1.17). Catalysed by enoyl-CoA hydratase: V568_102214, V568_201146.
  Tetradecanoyl-CoA <=> trans-Tetradec-2-enoyl-CoA. Tetradecanoyl-CoA + FAD <=> trans-Tetradec-2-enoyl-CoA + FADH2 (R03990, EC 1.3.8.7). Catalysed by acyl-CoA dehydrogenase: V568_200553.
  trans-Tetradec-2-enoyl-CoA <=> (S)-3-Hydroxytetradecanoyl-CoA. (S)-3-Hydroxytetradecanoyl-CoA <=> trans-Tetradec-2-enoyl-CoA + H2O (R04740, EC 4.2.1.17). Catalysed by enoyl-CoA hydratase: V568_102214, V568_201146.
  Lauroyl-CoA <=> 2-trans-Dodecenoyl-CoA. Lauroyl-CoA + FAD <=> 2-trans-Dodecenoyl-CoA + FADH2 (R03857, EC 1.3.8.7). Catalysed by acyl-CoA dehydrogenase: V568_200553.
  2-trans-Dodecenoyl-CoA <=> (S)-3-Hydroxydodecanoyl-CoA. (S)-3-Hydroxydodecanoyl-CoA <=> 2-trans-Dodecenoyl-CoA + H2O (R04170, EC 4.2.1.17). Catalysed by enoyl-CoA hydratase: V568_102214, V568_201146.
  Decanoyl-CoA <=> trans-Dec-2-enoyl-CoA. Decanoyl-CoA + FAD <=> trans-Dec-2-enoyl-CoA + FADH2 (R04754, EC 1.3.8.7). Catalysed by acyl-CoA dehydrogenase: V568_200553.
  trans-Dec-2-enoyl-CoA <=> (S)-Hydroxydecanoyl-CoA. (S)-Hydroxydecanoyl-CoA <=> trans-Dec-2-enoyl-CoA + H2O (R04744, EC 4.2.1.17). Catalysed by enoyl-CoA hydratase: V568_102214, V568_201146.
  Octanoyl-CoA <=> trans-Oct-2-enoyl-CoA. Octanoyl-CoA + FAD <=> trans-Oct-2-enoyl-CoA + FADH2 (R03777, EC 1.3.8.7). Catalysed by acyl-CoA dehydrogenase: V568_200553.
  trans-Oct-2-enoyl-CoA <=> (S)-3-Hydroxyoctanoyl-CoA. (S)-3-Hydroxyoctanoyl-CoA <=> trans-Oct-2-enoyl-CoA + H2O (R04746, EC 4.2.1.17). Catalysed by enoyl-CoA hydratase: V568_102214, V568_201146.
  Hexanoyl-CoA <=> trans-Hex-2-enoyl-CoA. Hexanoyl-CoA + FAD <=> trans-Hex-2-enoyl-CoA + FADH2 (R04751, EC 1.3.8.7). Catalysed by acyl-CoA dehydrogenase: V568_200553.
  trans-Hex-2-enoyl-CoA <=> (S)-Hydroxyhexanoyl-CoA. (S)-Hydroxyhexanoyl-CoA <=> trans-Hex-2-enoyl-CoA + H2O (R04749, EC 4.2.1.17). Catalysed by enoyl-CoA hydratase: V568_102214, V568_201146.
  3-Oxohexanoyl-CoA <=> Butanoyl-CoA + Acetyl-CoA. Acetyl-CoA + Butanoyl-CoA <=> CoA + 3-Oxohexanoyl-CoA (R01177, EC 2.3.1.9). Catalysed by acetyl-CoA C-acetyltransferase: V568_100295, V568_200556, V568_200916.
  Butanoyl-CoA <=> Crotonoyl-CoA. Butanoyl-CoA + FAD <=> FADH2 + Crotonoyl-CoA (R01175, EC 1.3.8.7). Catalysed by acyl-CoA dehydrogenase: V568_200553.
  Crotonoyl-CoA <=> (S)-3-Hydroxybutanoyl-CoA. (S)-3-Hydroxybutanoyl-CoA <=> Crotonoyl-CoA + H2O (R03026, EC 4.2.1.150, 4.2.1.17). Catalysed by enoyl-CoA hydratase: V568_102214, V568_201146; short-chain-enoyl-CoA hydratase: V568_100024.
  3-Hydroxypropionyl-CoA <=> Propenoyl-CoA. 3-Hydroxypropionyl-CoA <=> Propenoyl-CoA + H2O (R03045, EC 4.2.1.17). Catalysed by enoyl-CoA hydratase: V568_102214, V568_201146.
  3-Methylfumaryl-CoA <=> (3S)-Citramalyl-CoA. 3-Methylfumaryl-CoA + H2O <=> (3S)-Citramalyl-CoA (R09282, EC 4.2.1.153). Catalysed by 3-methylfumaryl-CoA hydratase: V568_201209.
  Catechol <=> 2-Hydroxymuconate semialdehyde. Catechol + Oxygen <=> 2-Hydroxymuconate semialdehyde (R00816, EC 1.13.11.2). Catalysed by catechol 2,3-dioxygenase: V568_101266.
  4-Methylcatechol <=> 2-Hydroxy-5-methyl-cis,cis-muconic semialdehyde. 4-Methylcatechol + Oxygen <=> 2-Hydroxy-5-methyl-cis,cis-muconic semialdehyde (R05295, EC 1.13.11.2). Catalysed by catechol 2,3-dioxygenase: V568_101266.
  Pyruvate <=> Oxaloacetate. ATP + Pyruvate + HCO3- <=> ADP + Orthophosphate + Oxaloacetate (R00344, EC 6.4.1.1). Catalysed by pyruvate carboxylase: V568_100286.
  (2S)-Ethylmalonyl-CoA <=> (2R)-Ethylmalonyl-CoA (R09979, EC 5.1.99.1). Catalysed by methylmalonyl-CoA/ethylmalonyl-CoA epimerase: V568_101298.
  2-Oxoglutarate <=> L-Glutamate. L-Glutamate + NADP+ + H2O <=> 2-Oxoglutarate + Ammonia + NADPH + H+ (R00248, EC 1.4.1.13, 1.4.1.4). Catalysed by glutamate dehydrogenase (NADP+): V568_101960; glutamate synthase (NADPH) small chain: V568_200044.
  5'-Methylthioadenosine <=> 5-Methylthio-D-ribose. 5'-Methylthioadenosine + H2O <=> Adenine + 5-Methylthio-D-ribose (R01401, EC 3.2.2.9). Catalysed by adenosylhomocysteine nucleosidase: V568_200998.
  5'-Methylthioadenosine <=> S-Methyl-5-thio-D-ribose 1-phosphate. 5'-Methylthioadenosine + Orthophosphate <=> Adenine + S-Methyl-5-thio-D-ribose 1-phosphate (R01402, EC 2.4.2.28). Catalysed by purine-nucleoside/S-methyl-5'-thioadenosine phosphorylase / adenosine deaminase: yfiH.
  Geranylgeranyl diphosphate <=> Prephytoene diphosphate. 2 Geranylgeranyl diphosphate <=> Diphosphate + Prephytoene diphosphate (R02065, EC 2.5.1.32). Catalysed by 15-cis-phytoene synthase: V568_101219.
  Prephytoene diphosphate <=> 15-cis-Phytoene. Prephytoene diphosphate <=> Diphosphate + 15-cis-Phytoene (R04218, EC 2.5.1.32). Catalysed by 15-cis-phytoene synthase: V568_101219.
  trans-Anhydromevalonate 5-phosphate <=> Isopentenyl phosphate. trans-Anhydromevalonate 5-phosphate <=> Isopentenyl phosphate + CO2 (R12895, EC 4.1.1.126). Catalysed by flavin prenyltransferase: V568_201073.
  (5S,6S)-6-Amino-5-hydroxycyclohexa-1,3-diene-1-carboxylate <=> (1R,6S)-6-Amino-5-oxocyclohex-2-ene-1-carboxylate (R09707, EC 5.3.3.17). Catalysed by trans-2,3-dihydro-3-hydroxyanthranilate isomerase: V568_100694.
  5-Oxopentanoate <=> Glutarate. 5-Oxopentanoate + NAD+ + H2O <=> Glutarate + NADH + H+ (R02401, EC 1.2.1.20). Catalysed by succinate-semialdehyde dehydrogenase / glutarate-semialdehyde dehydrogenase: V568_100417, V568_200248, V568_200973.
  Glutarate <=> Glutaryl-CoA. Glutarate + Succinyl-CoA <=> Glutaryl-CoA + Succinate (R13035, EC 2.8.3.-). Catalysed by glutaryl-CoA transferase: V568_101002.
  Glutaryl-CoA <=> Crotonoyl-CoA. Glutaryl-CoA + Electron-transferring flavoprotein <=> Crotonoyl-CoA + Reduced electron-transferring flavoprotein + CO2 (R02488, EC 1.3.8.6). Catalysed by glutaryl-CoA dehydrogenase: V568_101001.
  Chorismate <=> Isochorismate (R01717, EC 5.4.4.2). Catalysed by isochorismate synthase: V568_200086.
  Delta1-Piperideine-2-carboxylate <=> L-Pipecolate. L-Pipecolate + NADP+ <=> Delta1-Piperideine-2-carboxylate + NADPH + H+ (R02203, EC 1.5.1.21). Catalysed by delta1-piperideine-2-carboxylate reductase: V568_201127.
  L-Pipecolate <=> (S)-2,3,4,5-Tetrahydropyridine-2-carboxylate. (S)-2,3,4,5-Tetrahydropyridine-2-carboxylate <=> L-Pipecolate (R08414). Catalysed by L-pipecolate oxidase: V568_200436.
  Hydroxypyruvate <=> D-Glycerate. D-Glycerate + NAD+ <=> Hydroxypyruvate + NADH + H+ (R01388, EC 1.1.1.26, 1.1.1.81). Catalysed by glyoxylate reductase: V568_102222; glyoxylate/hydroxypyruvate reductase: V568_102207.
  D-Glycerate <=> 2-Phospho-D-glycerate. D-Glycerate + ATP <=> 2-Phospho-D-glycerate + ADP (R08572, EC 2.7.1.165). Catalysed by glycerate 2-kinase: V568_101784.
  2-Phosphoglycolate <=> Glycolate. 2-Phosphoglycolate + H2O <=> Glycolate + Orthophosphate (R01334, EC 3.1.3.18). Catalysed by phosphoglycolate phosphatase: V568_101092, V568_101099, V568_101857.
  Glycolate + Oxygen <=> Glyoxylate + Hydrogen peroxide (R00475, EC 1.1.3.15). Catalysed by glycolate dehydrogenase FAD-linked subunit: V568_201198; glycolate dehydrogenase FAD-binding subunit: V568_201197; glycolate dehydrogenase iron-sulfur subunit: V568_201196.
  Hydroxypyruvate <=> D-Glycerate. D-Glycerate + NADP+ <=> Hydroxypyruvate + NADPH + H+ (R01392, EC 1.1.1.79, 1.1.1.81). Catalysed by glyoxylate/hydroxypyruvate reductase: V568_102207.
  D-Ribulose 1-phosphate <=> Glycerone phosphate. D-Ribulose 1-phosphate <=> Glycerone phosphate + Glycolaldehyde (R12696, EC 4.1.2.17). Catalysed by L-fuculose-phosphate aldolase: V568_200206.
  1-Deoxy-D-xylulose 5-phosphate + Iminoglycine + Thiocarboxy-[sulfur-carrier protein] <=> 2-[(2R,5Z)-2-Carboxy-4-methylthiazol-5(2H)-ylidene]ethyl phosphate. 1-Deoxy-D-xylulose 5-phosphate + Iminoglycine + Thiocarboxy-[sulfur-carrier protein] <=> 2-[(2R,5Z)-2-Carboxy-4-methylthiazol-5(2H)-ylidene]ethyl phosphate + Sulfur-carrier protein + 2 H2O (R10247, EC 2.8.1.10). Catalysed by thiazole synthase: V568_101977.
  4-Amino-5-hydroxymethyl-2-methylpyrimidine diphosphate + 2-(2-Carboxy-4-methylthiazol-5-yl)ethyl phosphate <=> Thiamin monophosphate. 4-Amino-5-hydroxymethyl-2-methylpyrimidine diphosphate + 2-(2-Carboxy-4-methylthiazol-5-yl)ethyl phosphate <=> Thiamin monophosphate + Diphosphate + CO2 (R10712, EC 2.5.1.3). Catalysed by thiamine-phosphate pyrophosphorylase: V568_100354, V568_101978.
  Demethylmenaquinol <=> Menaquinol. Demethylmenaquinol + S-Adenosyl-L-methionine <=> Menaquinol + S-Adenosyl-L-homocysteine (R09736, EC 2.1.1.163). Catalysed by demethylmenaquinone methyltransferase / 2-methoxy-6-polyprenyl-1,4-benzoquinol methylase: V568_200257.
  trans-Cinnamate <=> cis-3-(3-Carboxyethenyl)-3,5-cyclohexadiene-1,2-diol. trans-Cinnamate + Oxygen + NADH + H+ <=> cis-3-(3-Carboxyethenyl)-3,5-cyclohexadiene-1,2-diol + NAD+ (R06783, EC 1.14.12.19). Catalysed by 3-phenylpropionate/trans-cinnamate dioxygenase ferredoxin reductase component: V568_200615.
  5-Carboxy-2-pentenoyl-CoA <=> (3S)-3-Hydroxyadipyl-CoA. 5-Carboxy-2-pentenoyl-CoA + H2O <=> (3S)-3-Hydroxyadipyl-CoA (R06942, EC 4.2.1.17). Catalysed by enoyl-CoA hydratase: V568_102214, V568_201146.
  (3S)-3-Hydroxyadipyl-CoA <=> 3-Oxoadipyl-CoA. (3S)-3-Hydroxyadipyl-CoA + NAD+ <=> 3-Oxoadipyl-CoA + NADH + H+ (R06941, EC 1.1.1.157). Catalysed by 3-hydroxybutyryl-CoA dehydrogenase: V568_100103, V568_200235, V568_201145.
  Nicotinate D-ribonucleotide <=> Deamino-NAD+. ATP + Nicotinate D-ribonucleotide <=> Diphosphate + Deamino-NAD+ (R03005, EC 2.7.7.18). Catalysed by nicotinate-nucleotide adenylyltransferase: V568_100221.
  Deamino-NAD+ <=> NAD+. ATP + Deamino-NAD+ + Ammonia <=> AMP + Diphosphate + NAD+ (R00189, EC 6.3.1.5). Catalysed by NAD+ synthase: V568_101086.
  Oxaloacetate <=> L-Aspartate. L-Aspartate + 2-Oxoglutarate <=> Oxaloacetate + L-Glutamate (R00355, EC 2.6.1.1). Catalysed by aspartate aminotransferase: V568_100566.
  Sirohydrochlorin <=> Siroheme. Siroheme + 2 H+ <=> Fe2+ + Sirohydrochlorin (R02864, EC 4.99.1.4). Catalysed by uroporphyrin-III C-methyltransferase / precorrin-2 dehydrogenase / sirohydrochlorin ferrochelatase: V568_102015.
  Nitrite <=> Nitric oxide. Nitric oxide + H2O + Ferricytochrome c <=> Nitrite + Ferrocytochrome c + H+ (R00783, EC 1.7.2.1). Catalysed by nitrite reductase (NO-forming): V568_201110.
  Nitrite <=> Nitric oxide. Nitric oxide + H2O + Oxidized azurin <=> Nitrite + Reduced azurin + H+ (R00785, EC 1.7.2.1). Catalysed by nitrite reductase (NO-forming): V568_201110.
  Nitric oxide <=> Nitrous oxide. 2 Nitric oxide + 2 Ferrocytochrome c + 2 H+ <=> Nitrous oxide + 2 Ferricytochrome c + H2O (R00294, EC 1.7.2.5). Catalysed by nitric oxide reductase subunit B: V568_201120.
  5,10-Methylenetetrahydrofolate <=> 5-Methyltetrahydrofolate. 5-Methyltetrahydrofolate + NAD+ <=> 5,10-Methylenetetrahydrofolate + NADH + H+ (R07168, EC 1.5.1.54). Catalysed by methylenetetrahydrofolate reductase (NADH): metF (V568_100613).
  Thiamin monophosphate <=> Thiamine. Thiamin monophosphate + H2O <=> Thiamine + Orthophosphate (R02135, EC 3.1.3.1). Catalysed by alkaline phosphatase: V568_100880.
  Thiamine <=> Thiamin diphosphate. ATP + Thiamine <=> AMP + Thiamin diphosphate (R00619, EC 2.7.6.2). Catalysed by thiamine pyrophosphokinase: V568_100308.
  2-trans,6-trans-Farnesal <=> Farnesoic acid. 2-trans,6-trans-Farnesal + NAD+ + H2O <=> Farnesoic acid + NADH + H+ (R08146, EC 1.2.1.3). Catalysed by aldehyde dehydrogenase (NAD+): V568_200312, V568_200677.
  Isocitrate <=> Glyoxylate. Isocitrate <=> Succinate + Glyoxylate (R00479, EC 4.1.3.1). Catalysed by isocitrate/methylisocitrate lyase: V568_100451.
  5-Hydroxyisourate <=> 5-Hydroxy-2-oxo-4-ureido-2,5-dihydro-1H-imidazole-5-carboxylate. 5-Hydroxyisourate + H2O <=> 5-Hydroxy-2-oxo-4-ureido-2,5-dihydro-1H-imidazole-5-carboxylate (R06601, EC 3.5.2.17). Catalysed by 5-hydroxyisourate hydrolase: V568_101626.
  L-Threonine <=> 2-Oxobutanoate. L-Threonine <=> 2-Oxobutanoate + Ammonia (R00996, EC 4.3.1.19). Catalysed by threonine dehydratase: V568_101045.
  S-Adenosyl-L-homocysteine <=> S-Ribosyl-L-homocysteine. S-Adenosyl-L-homocysteine + H2O <=> S-Ribosyl-L-homocysteine + Adenine (R00194, EC 3.2.2.9). Catalysed by adenosylhomocysteine nucleosidase: V568_200998.
  7,8-Dihydroneopterin 3'-triphosphate <=> 6-Pyruvoyltetrahydropterin. 7,8-Dihydroneopterin 3'-triphosphate <=> 6-Pyruvoyltetrahydropterin + Triphosphate (R04286, EC 4.2.3.12). Catalysed by 6-pyruvoyltetrahydropterin/6-carboxytetrahydropterin synthase: V568_100099.
  N-Acetyl-D-mannosamine <=> N-Acetyl-D-mannosamine 6-phosphate. ATP + N-Acetyl-D-mannosamine <=> ADP + N-Acetyl-D-mannosamine 6-phosphate (R02705, EC 2.7.1.60). Catalysed by N-acetylmannosamine-6-phosphate 2-epimerase / N-acetylmannosamine kinase: V568_200959.
  (2R)-3-Sulfolactate <=> 3-Sulfopyruvate. (2R)-3-Sulfolactate + NAD+ <=> 3-Sulfopyruvate + NADH + H+ (R07136, EC 1.1.1.37). Catalysed by malate dehydrogenase: V568_100141.
  L-Arginine <=> L-Ornithine + Urea. L-Arginine + H2O <=> L-Ornithine + Urea (R00551, EC 3.5.3.1). Catalysed by arginase: V568_200441.
  L-Tyrosine <=> 3-(4-Hydroxyphenyl)pyruvate. L-Tyrosine + 2-Oxoglutarate <=> 3-(4-Hydroxyphenyl)pyruvate + L-Glutamate (R00734, EC 2.6.1.1, 2.6.1.9). Catalysed by aspartate aminotransferase: V568_100566; histidinol-phosphate aminotransferase: V568_101495.
  Nitrate <=> Nitrite. Nitrite + Acceptor + H2O <=> Nitrate + Reduced acceptor (R00798, EC 1.7.99.-). Catalysed by nitrate reductase / nitrite oxidoreductase, alpha subunit: V568_201065; nitrate reductase / nitrite oxidoreductase, beta subunit: V568_201067.
  2-Hydroxy-5-carboxymethylmuconate semialdehyde <=> 5-Carboxymethyl-2-hydroxymuconate. 2-Hydroxy-5-carboxymethylmuconate semialdehyde + NAD+ + H2O <=> 5-Carboxymethyl-2-hydroxymuconate + NADH + H+ (R04418, EC 1.2.1.60). Catalysed by 5-carboxymethyl-2-hydroxymuconic-semialdehyde dehydrogenase: V568_200149.
  5-Carboxymethyl-2-hydroxymuconate <=> 5-Carboxy-2-oxohept-3-enedioate (R04379, EC 5.3.3.10). Catalysed by 5-carboxymethyl-2-hydroxymuconate isomerase: V568_200148.
  1-Dephospho-KDO2-lipid A <=> 1-PEtN-KDO2-lipid A. Phosphatidylethanolamine + 1-Dephospho-KDO2-lipid A <=> Diacylglycerol + 1-PEtN-KDO2-lipid A (R12202, EC 2.7.8.43). Catalysed by lipid A ethanolaminephosphotransferase: V568_100122.
  3-Aminopropanal <=> beta-Alanine. 3-Aminopropanal + NAD+ + H2O <=> beta-Alanine + NADH + H+ (R00904, EC 1.2.1.3). Catalysed by aldehyde dehydrogenase (NAD+): V568_200312, V568_200677.
  8-Amino-7-(carboxyamino)nonanoate <=> Dethiobiotin. 8-Amino-7-(carboxyamino)nonanoate + ATP <=> Dethiobiotin + ADP + Orthophosphate (R12934, EC 6.3.3.3). Catalysed by dethiobiotin synthetase: V568_200869.
  D-Glucose 1-phosphate <=> CDP-glucose. CTP + D-Glucose 1-phosphate <=> Diphosphate + CDP-glucose (R00956, EC 2.7.7.33). Catalysed by glucose-1-phosphate cytidylyltransferase: V568_200927.
  UDP-2-acetamido-2-deoxy-alpha-D-ribo-hex-3-uluronate <=> UDP-2-acetamido-3-amino-2,3-dideoxy-alpha-D-glucuronate. UDP-2-acetamido-2-deoxy-alpha-D-ribo-hex-3-uluronate + L-Glutamate <=> UDP-2-acetamido-3-amino-2,3-dideoxy-alpha-D-glucuronate + 2-Oxoglutarate (R10141, EC 2.6.1.98). Catalysed by UDP-2-acetamido-2-deoxy-ribo-hexuluronate aminotransferase: V568_100468.
  Decaprenol phosphate + UDP-N-acetyl-D-glucosamine <=> GlcNAc-pyrophosphoryldecaprenol. UDP-N-acetyl-D-glucosamine + Decaprenol phosphate <=> UMP + GlcNAc-pyrophosphoryldecaprenol (R12075, EC 2.7.8.35). Catalysed by UDP-GlcNAc:undecaprenyl-phosphate/decaprenyl-phosphate GlcNAc-1-phosphate transferase: mraY (V568_200939).
  1D-myo-Inositol 3-phosphate <=> myo-Inositol. 1D-myo-Inositol 3-phosphate + H2O <=> myo-Inositol + Orthophosphate (R01187, EC 3.1.3.25). Catalysed by myo-inositol-1(or 4)-monophosphatase: V568_100351, V568_200629, V568_201159.
  Agmatine <=> Putrescine. Agmatine + H2O <=> Putrescine + Urea (R01157, EC 3.5.3.11). Catalysed by agmatinase: V568_100114, V568_101333.
  N4-Acetylaminobutanal <=> 4-Acetamidobutanoate. N4-Acetylaminobutanal + NAD+ + H2O <=> 4-Acetamidobutanoate + NADH + H+ (R05050, EC 1.2.1.3). Catalysed by aldehyde dehydrogenase (NAD+): V568_200312, V568_200677.
  gamma-Glutamyl-gamma-aminobutyraldehyde <=> 4-(L-gamma-Glutamylamino)butanoate. gamma-Glutamyl-gamma-aminobutyraldehyde + NAD+ + H2O <=> 4-(L-gamma-Glutamylamino)butanoate + NADH + H+ (R07417, EC 1.2.1.99). Catalysed by 4-(gamma-glutamylamino)butanal dehydrogenase: V568_200139.
  gamma-Glutamyl-gamma-aminobutyraldehyde <=> 4-(L-gamma-Glutamylamino)butanoate. gamma-Glutamyl-gamma-aminobutyraldehyde + NADP+ + H2O <=> 4-(L-gamma-Glutamylamino)butanoate + NADPH + H+ (R07418, EC 1.2.1.99). Catalysed by 4-(gamma-glutamylamino)butanal dehydrogenase: V568_200139.
  (S)-Malate <=> Pyruvate + CO2. (S)-Malate + NADP+ <=> Pyruvate + CO2 + NADPH + H+ (R00216, EC 1.1.1.40). Catalysed by malate dehydrogenase (oxaloacetate-decarboxylating)(NADP+): V568_101083.
  D-Galactose <=> alpha-D-Galactose (R10619, EC 5.1.3.3). Catalysed by aldose 1-epimerase: V568_101256.
  2-Oxo-2,3-dihydrofuran-5-acetate <=> 3-Oxoadipate. 2-Oxo-2,3-dihydrofuran-5-acetate + H2O <=> 3-Oxoadipate (R02991, EC 3.1.1.24). Catalysed by 3-oxoadipate enol-lactonase: V568_200708.
  1-Acyl-sn-glycerol 3-phosphate <=> Phosphatidate. Phosphatidate + CoA <=> 1-Acyl-sn-glycerol 3-phosphate + Acyl-CoA (R02241, EC 2.3.1.51). Catalysed by 1-acyl-sn-glycerol-3-phosphate acyltransferase: V568_100076.
  3-(Methylthio)propanoyl-CoA <=> 3-(Methylthio)acryloyl-CoA. 3-(Methylthio)propanoyl-CoA + Acceptor <=> 3-(Methylthio)acryloyl-CoA + Reduced acceptor (R11130, EC 1.3.99.41). Catalysed by 3-(methylsulfanyl)propanoyl-CoA dehydrogenase: V568_101732, V568_200555.
